Glyoxylate and dicarboxylate metabolism in Bacillus cereus VD021
Subsystem of AGORA2 Bacillus cereus VD021, a genome-scale metabolic model of Bacillus cereus VD021, version 2.01. It holds 12 reactions and 21 genes.

reaction | equation | compartment | EC | gene rule | PMID
2H3OGL: 2-Hydroxy-3-oxoadipate glyoxylate-lyase (carboxylating) | 2-Hydroxy-3-oxoadipate + CO2 <=> 2-Oxoglutarate + glyoxylate + H+ | cytosol | - | IIC_RS24825 or WP_016102876.1 | -
GLFRDO: glu-L[c]:ferredoxin oxidoreductase (transaminating) | Oxidized ferredoxin + 2 L-glutamate <=> 2-Oxoglutarate + Reduced ferredoxin + L-glutamine | cytosol | 1.4.7.1 | 1053224.3.878_5.peg | -
GLXO1: Glyoxylate Oxidase | glyoxylate + H2O + NAD+ => 2 H+ + NADH + oxalate(2-) | cytosol | - | IIC_RS11155 or WP_016101514.1 or WP_016101256.1 or IIC_RS05075 or IIC_RS04675 | -
GLXS: Glyoxylate synthase, reversible | CoA + H+ + L-malate <=> Acetyl-CoA + glyoxylate + H2O | cytosol | 2.3.3.9 | 1053224.3.2271_44.peg | -
GLYCLTDx: Glycolate dehydrogenase (NAD) | glyoxylate + H+ + NADH => glycolate + NAD+ | cytosol | 1.1.1.26 | ((IIC_RS18685 or IIC_RS10485) and (IIC_RS10485 or IIC_RS18685)) or (IIC_RS10485 or IIC_RS18685) | -
GLYCTO1: Glycolate oxidase | glycolate + O2 => glyoxylate + Hydrogen peroxide | cytosol | 1.1.3.15 | IIC_RS11100 and unknown gene | -
GLYCLTDy: Glycolate Dehydrogenase (NADP) | glyoxylate + H+ + NADPH => glycolate + NADP+ | cytosol | 1.1.1.79 | (IIC_RS18685 or IIC_RS10485) and (IIC_RS10485 or IIC_RS18685) | -
3HBCOAOX: (R)-3-Hydroxybutanoyl-CoA:NADP+ oxidoreductase | (R)-3-hydroxybutanoyl-CoA(4-) + NADP+ <=> Acetoacetyl-CoA + H+ + NADPH | cytosol | - | (WP_002030515.1 or IIC_RS11000) or (WP_002030515.1 or IIC_RS11000) | -
FDH: Formate Dehydrogenase | Formate + NAD+ => CO2 + NADH | cytosol | 1.2.1.2 | (IIC_RS14955 or IIC_RS27315) or (IIC_RS27330 or IIC_RS14960) | -
PGLYCP: Phosphoglycolate Phosphatase | 2-phosphonatoglycolate(3-) + H2O => glycolate + phosphate | cytosol | 3.1.3.18 | WP_012260851.1 or IIC_RS17580 | -
TRSAR: tartronate semialdehyde reductase irreversible | 2-Hydroxy-3-oxopropanoate + H+ + NADH => D-glycerate + NAD+ | cytosol | - | IIC_RS02065 or IIC_RS02065 | -
TRSARry: tartronate semialdehyde reductase, NADP | 2-Hydroxy-3-oxopropanoate + H+ + NADPH <=> D-glycerate + NADP+ | cytosol | 1.1.1.60 | IIC_RS02065 or IIC_RS02065 | -

Genes: IIC_RS24825, WP_016102876.1, WP_002030515.1, IIC_RS11000, IIC_RS14955, IIC_RS27315, IIC_RS27330, IIC_RS14960, 1053224.3.878_5.peg, IIC_RS11155, WP_016101514.1, WP_016101256.1, IIC_RS05075, IIC_RS04675, 1053224.3.2271_44.peg, IIC_RS18685, IIC_RS10485, IIC_RS11100, WP_012260851.1, IIC_RS17580, IIC_RS02065